Metabolic pathways - Natronobacterium gregoryi (part 5 of 6)
KEGG pathway nge01100
Organism: Natronobacterium gregoryi (Prokaryotes > Archaea > Methanobacteriota > Natronobacterium)
Derived from the reference map by orthology, which does not show that the pathway is active here.

## Further reactions
* (R)-3-Ureidoisobutyrate <=> (R)-3-Amino-2-methylpropanoate. (R)-3-Ureidoisobutyrate + H2O <=> (R)-3-Amino-2-methylpropanoate + CO2 + Ammonia (R04666, EC 3.5.1.6). Catalysed by beta-ureidopropionase / N-carbamoyl-L-amino-acid hydrolase: Natgr_0462.
* 7,8-Diaminononanoate <=> Dethiobiotin. ATP + 7,8-Diaminononanoate + CO2 <=> ADP + Orthophosphate + Dethiobiotin (R03182, EC 6.3.3.3). Catalysed by dethiobiotin synthetase: Natgr_2206.
* (S)-Allantoin <=> Allantoate. (S)-Allantoin + H2O <=> Allantoate (R02425, EC 3.5.2.5). Catalysed by allantoinase: Natgr_2995.
* Maleic acid <=> Fumarate (R01087, EC 5.2.1.1). Catalysed by maleate isomerase: Natgr_2292.
* L-Threonine <=> 2-Oxobutanoate. L-Threonine <=> 2-Oxobutanoate + Ammonia (R00996, EC 4.3.1.19). Catalysed by threonine dehydratase: Natgr_1639, Natgr_2749.
* L-Homocysteine <=> L-Cystathionine. O-Acetyl-L-serine + L-Homocysteine <=> L-Cystathionine + Acetate (R10305, EC 2.5.1.134). Catalysed by cystathionine beta-synthase (O-acetyl-L-serine): Natgr_0629.
* L-Cystathionine <=> L-Cysteine. L-Cystathionine + H2O <=> L-Cysteine + Ammonia + 2-Oxobutanoate (R01001, EC 4.4.1.1). Catalysed by cystathionine gamma-lyase: Natgr_2150, Natgr_3575.
* 7,8-Dihydroneopterin 3'-triphosphate <=> 6-Pyruvoyltetrahydropterin. 7,8-Dihydroneopterin 3'-triphosphate <=> 6-Pyruvoyltetrahydropterin + Triphosphate (R04286, EC 4.2.3.12). Catalysed by 6-pyruvoyltetrahydropterin/6-carboxytetrahydropterin synthase: Natgr_0609, Natgr_3299.
* L-Tyrosine <=> Tyramine. L-Tyrosine <=> Tyramine + CO2 (R00736, EC 4.1.1.25). Catalysed by tyrosine decarboxylase / aspartate 1-decarboxylase: Natgr_3048.
* Ammonia <=> L-Glutamine. ATP + L-Glutamate + Ammonia <=> ADP + Orthophosphate + L-Glutamine (R00253, EC 6.3.1.2). Catalysed by glutamine synthetase: Natgr_2338, Natgr_3111.
* Very-long-chain acyl-CoA <=> Very-long-chain alpha-carboxyacyl-CoA. ATP + Very-long-chain acyl-CoA + HCO3- <=> ADP + Orthophosphate + Very-long-chain alpha-carboxyacyl-CoA (R13256, EC 6.4.1.-). Catalysed by acetyl-CoA/propionyl-CoA/long-chain acyl-CoA carboxylase, biotin carboxylase, biotin carboxyl carrier protein: Natgr_0598.
* (2R)-3-Sulfolactate <=> 3-Sulfopyruvate. (2R)-3-Sulfolactate + NAD+ <=> 3-Sulfopyruvate + NADH + H+ (R07136, EC 1.1.1.37). Catalysed by malate dehydrogenase: Natgr_1710.
* N-Acetylornithine <=> L-Ornithine. N-Acetylornithine + H2O <=> Acetate + L-Ornithine (R00669, EC 3.5.1.16). Catalysed by acetylornithine deacetylase: Natgr_0717, Natgr_2321.
* D-Glyceraldehyde <=> D-Glycerate. D-Glyceraldehyde + H2O + Oxidized ferredoxin <=> D-Glycerate + H+ + Reduced ferredoxin (R08571, EC 1.2.7.5). Catalysed by aldehyde:ferredoxin oxidoreductase: Natgr_0016, Natgr_0412, Natgr_1073, Natgr_1265, Natgr_2925, Natgr_3276.
* L-Aspartate <=> beta-Alanine. L-Aspartate <=> beta-Alanine + CO2 (R00489, EC 4.1.1.11). Catalysed by tyrosine decarboxylase / aspartate 1-decarboxylase: Natgr_3048.
* 3-Aminopropanal <=> beta-Alanine. 3-Aminopropanal + NAD+ + H2O <=> beta-Alanine + NADH + H+ (R00904, EC 1.2.1.3). Catalysed by aldehyde dehydrogenase (NAD+): Natgr_2311, Natgr_2669.
* D-Glucose 1-phosphate <=> dTDP-glucose. dTTP + D-Glucose 1-phosphate <=> Diphosphate + dTDP-glucose (R02328, EC 2.7.7.24). Catalysed by glucose-1-phosphate thymidylyltransferase: Natgr_0914, Natgr_2230, Natgr_2894; UDP-N-acetylglucosamine diphosphorylase / glucose-1-phosphate thymidylyltransferase / UDP-N-acetylgalactosamine diphosphorylase / glucosamine-1-phosphate N-acetyltransferase / galactosamine-1-phosphate N-acetyltransferase: Natgr_3335.
* L-Glutamate + L-Cysteine <=> gamma-L-Glutamyl-L-cysteine. ATP + L-Glutamate + L-Cysteine <=> ADP + Orthophosphate + gamma-L-Glutamyl-L-cysteine (R00894, EC 6.3.2.2). Catalysed by glutamate---cysteine ligase / carboxylate-amine ligase: Natgr_0185.
* 1D-myo-Inositol 3-phosphate <=> myo-Inositol. 1D-myo-Inositol 3-phosphate + H2O <=> myo-Inositol + Orthophosphate (R01187, EC 3.1.3.25). Catalysed by myo-inositol-1(or 4)-monophosphatase: Natgr_0202, Natgr_0330, Natgr_1371.
* (S)-Malate <=> Pyruvate + CO2. (S)-Malate + NADP+ <=> Pyruvate + CO2 + NADPH + H+ (R00216, EC 1.1.1.40). Catalysed by malate dehydrogenase (oxaloacetate-decarboxylating)(NADP+): Natgr_0356.
* 3'-Phosphoadenylyl sulfate <=> Sulfite. Thioredoxin + 3'-Phosphoadenylyl sulfate <=> Thioredoxin disulfide + Sulfite + Adenosine 3',5'-bisphosphate (R02021, EC 1.8.4.8). Catalysed by phosphoadenosine phosphosulfate reductase: Natgr_0272.
* UDP-alpha-D-galactose <=> UDP-glucose. UDP-glucose <=> UDP-alpha-D-galactose (R00291, EC 5.1.3.2). Catalysed by UDP-glucose 4-epimerase: Natgr_2994.
* 2,5-Dioxopentanoate <=> 2-Oxoglutarate. 2,5-Dioxopentanoate + NADP+ + H2O <=> 2-Oxoglutarate + NADPH + H+ (R00264, EC 1.2.1.3). Catalysed by aldehyde dehydrogenase (NAD+): Natgr_2311, Natgr_2669.
* GMP <=> Guanosine. GMP + H2O <=> Guanosine + Orthophosphate (R01227, EC 3.1.3.5). Catalysed by 5'/3'-nucleotidase: Natgr_0229, Natgr_0839.
* N-Acetylmuramic acid 6-phosphate <=> N-Acetylmuramate. N-Acetylmuramic acid 6-phosphate + H2O <=> N-Acetylmuramate + Orthophosphate (R11785, EC 3.1.3.105). Catalysed by N-acetyl-D-muramate 6-phosphate phosphatase: Natgr_2787.
* alpha-D-Glucose 6-phosphate <=> D-Glucose 1-phosphate. D-Glucose 1-phosphate <=> alpha-D-Glucose 6-phosphate (R00959, EC 5.4.2.2). Catalysed by phosphomannomutase / phosphoglucomutase: Natgr_1689.
* Phosphatidylserine <=> Phosphatidylethanolamine. Phosphatidylserine <=> Phosphatidylethanolamine + CO2 (R02055, EC 4.1.1.65). Catalysed by phosphatidylserine decarboxylase: Natgr_3287.
* Fe-coproporphyrin III <=> Heme. Fe-coproporphyrin III + 2 S-Adenosyl-L-methionine <=> Heme + 2 CO2 + 2 5'-Deoxyadenosine + 2 L-Methionine (R12002, EC 1.3.98.6). Catalysed by AdoMet-dependent heme synthase: Natgr_2129.
* L-Arogenate <=> L-Phenylalanine. L-Arogenate <=> L-Phenylalanine + H2O + CO2 (R00691, EC 4.2.1.51). Catalysed by prephenate dehydratase: Natgr_1390.
* D-Glucose 1-phosphate <=> D-Glucose 6-phosphate (R08639, EC 5.4.2.2). Catalysed by phosphomannomutase / phosphoglucomutase: Natgr_1689.
* UDP-N-acetyl-alpha-D-glucosamine <=> UDP-N-acetyl-D-mannosamine (R00420, EC 5.1.3.14). Catalysed by UDP-N-acetylglucosamine 2-epimerase (non-hydrolysing): Natgr_0273.
* Hexadecanoic acid <=> Palmitoyl-CoA. ATP + Hexadecanoic acid + CoA <=> AMP + Palmitoyl-CoA + Diphosphate (R01280, EC 6.2.1.3). Catalysed by long-chain-fatty-acid---CoA ligase: Natgr_1229, Natgr_1230.
* Ubiquinone + NADH + H+ => Ubiquinol + NAD+. Ubiquinone + NADH + H+ + 4 H+ <=> Ubiquinol + NAD+ + 4 H+ (R11945, EC 7.1.1.2). Catalysed by NADH-quinone oxidoreductase subunit A: Natgr_0867; NADH-quinone oxidoreductase subunit H: Natgr_0864; NADH-quinone oxidoreductase subunit I: Natgr_0863; NADH-quinone oxidoreductase subunit J: Natgr_0861; NADH-quinone oxidoreductase subunit K: Natgr_0860; NADH-quinone oxidoreductase subunit L: Natgr_0859; NADH-quinone oxidoreductase subunit N: Natgr_0857; NADH-quinone oxidoreductase subunit C/D: Natgr_0759, Natgr_0865.
* D-Ribose 5-phosphate <=> 5-Phospho-alpha-D-ribose 1-diphosphate. ATP + D-Ribose 5-phosphate <=> AMP + 5-Phospho-alpha-D-ribose 1-diphosphate (R01049, EC 2.7.6.1). Catalysed by ribose-phosphate pyrophosphokinase: Natgr_1686.
* D-Ribose 5-phosphate + D-Glyceraldehyde 3-phosphate + L-Glutamine <=> Pyridoxal phosphate. D-Ribose 5-phosphate + D-Glyceraldehyde 3-phosphate + L-Glutamine <=> Pyridoxal phosphate + L-Glutamate + 3 H2O + Orthophosphate (R10089, EC 4.3.3.6). Catalysed by pyridoxal 5'-phosphate synthase pdxS subunit: Natgr_2130; pyridoxal 5'-phosphate synthase pdxT subunit: Natgr_2022.
* 2-Oxoadipate <=> Glutaryl-CoA. 2-Oxoadipate + CoA + NAD+ <=> Glutaryl-CoA + CO2 + NADH + H+ (R01933, EC 1.2.1.-). Catalysed by dihydrolipoyl dehydrogenase: Natgr_1350.
* 3-Oxostearoyl-[acp] <=> (3R)-3-Hydroxyoctadecanoyl-[acyl-carrier protein]. 3-Oxostearoyl-[acp] + NADPH + H+ <=> (3R)-3-Hydroxyoctadecanoyl-[acyl-carrier protein] + NADP+ (R07763, EC 1.1.1.100). Catalysed by 3-oxoacyl-[acyl-carrier protein] reductase: Natgr_0372, Natgr_0427, Natgr_0594, Natgr_3259.
* Acetoacetyl-CoA <=> (S)-3-Hydroxybutanoyl-CoA. (S)-3-Hydroxybutanoyl-CoA + NADP+ <=> Acetoacetyl-CoA + NADPH + H+ (R01976, EC 1.1.1.157). Catalysed by 3-hydroxybutyryl-CoA dehydrogenase: Natgr_1257, Natgr_1582.
* (R)-3-Hydroxybutanoyl-CoA <=> Poly-beta-hydroxybutyrate. n (R)-3-Hydroxybutanoyl-CoA <=> Poly-beta-hydroxybutyrate + n CoA (R04254, EC 2.3.1.304). Catalysed by poly[(R)-3-hydroxyalkanoate] polymerase subunit PhaC: Natgr_0371; poly[(R)-3-hydroxyalkanoate] polymerase subunit PhaE: Natgr_0370.
* 3-Oxopropanoate <=> beta-Alanine. beta-Alanine + 2-Oxoglutarate <=> 3-Oxopropanoate + L-Glutamate (R00908, EC 2.6.1.19). Catalysed by 4-aminobutyrate aminotransferase: Natgr_3371.
* Propanoyl-CoA <=> 2-Methylacetoacetyl-CoA. Propanoyl-CoA + Acetyl-CoA <=> CoA + 2-Methylacetoacetyl-CoA (R00927, EC 2.3.1.16). Catalysed by acetyl-CoA acyltransferase: Natgr_1273.
* L-Glutamate <=> L-Glutamine. L-Glutamine + H2O <=> L-Glutamate + Ammonia (R00256, EC 3.5.1.2, 6.3.5.5). Catalysed by carbamoyl-phosphate synthase large subunit: Natgr_3603; carbamoyl-phosphate synthase small subunit: Natgr_0998; phosphoribosylformylglycinamidine synthase subunit PurQ / glutaminase: Natgr_1085.
* 2-Oxoglutarate <=> L-Glutamate. L-Glutamate + NAD+ + H2O <=> 2-Oxoglutarate + Ammonia + NADH + H+ (R00243, EC 1.4.1.3). Catalysed by glutamate dehydrogenase (NAD(P)+): Natgr_0577, Natgr_2884.
* (4R)-4-Hydroxy-2-oxoglutarate <=> L-erythro-4-Hydroxyglutamate. L-erythro-4-Hydroxyglutamate + 2-Oxoglutarate <=> (4R)-4-Hydroxy-2-oxoglutarate + L-Glutamate (R05052, EC 2.6.1.1). Catalysed by aspartate aminotransferase: Natgr_0871, Natgr_2941.
* L-Serine + Glyoxylate <=> Glycine + Hydroxypyruvate. L-Serine + Pyruvate <=> Hydroxypyruvate + L-Alanine (R00585, EC 2.6.1.51). Catalysed by alanine-glyoxylate transaminase / serine-glyoxylate transaminase / serine-pyruvate transaminase: Natgr_3802.
* Glycine <=> L-Threonine. L-Threonine <=> Glycine + Acetaldehyde (R00751, EC 4.1.2.48). Catalysed by threonine aldolase: Natgr_1817.
* Ammonia <=> Hydroxylamine. Ammonia + NAD+ + H2O <=> Hydroxylamine + NADH + H+ (R00143, EC 1.7.99.1). Catalysed by hydroxylamine reductase: Natgr_3303.
* Ammonia <=> Carbamoyl phosphate. ATP + Ammonia + HCO3- <=> ADP + Carbamoyl phosphate + H2O (R00150, EC 2.7.2.2). Catalysed by carbamate kinase: Natgr_0688.
* Acetate <=> Acetyl-CoA. ATP + Acetate + CoA <=> ADP + Acetyl-CoA + Orthophosphate (R00229, EC 6.2.1.13). Catalysed by acetate---CoA ligase (ADP-forming): Natgr_3230.
* Acetate <=> Acetyl adenylate. ATP + Acetate <=> Diphosphate + Acetyl adenylate (R00316, EC 6.2.1.1). Catalysed by acetyl-CoA synthetase: Natgr_0528, Natgr_0530, Natgr_1583, Natgr_3012.
* Acetyl adenylate <=> Acetyl-CoA. Acetyl adenylate + CoA <=> AMP + Acetyl-CoA (R00236, EC 6.2.1.1). Catalysed by acetyl-CoA synthetase: Natgr_0528, Natgr_0530, Natgr_1583, Natgr_3012.
* Acetaldehyde <=> Acetate. Acetaldehyde + NAD+ + H2O <=> Acetate + NADH + H+ (R00710, EC 1.2.1.3). Catalysed by aldehyde dehydrogenase (NAD+): Natgr_2311, Natgr_2669.
* alpha-D-Ribose 1,2-cyclic phosphate 5-phosphate <=> D-Ribose 1,5-bisphosphate. alpha-D-Ribose 1,2-cyclic phosphate 5-phosphate + H2O <=> D-Ribose 1,5-bisphosphate (R10205, EC 3.1.4.55). Catalysed by phosphoribosyl 1,2-cyclic phosphate phosphodiesterase: Natgr_2310.
* Acetyl phosphate <=> Acetate. Acetyl phosphate + H2O <=> Acetate + Orthophosphate (R00317, EC 3.6.1.7). Catalysed by acylphosphatase: Natgr_0377.
* Pyruvate <=> L-Cysteine. L-Cysteine + H2O <=> Hydrogen sulfide + Pyruvate + Ammonia (R00782, EC 4.4.1.1). Catalysed by cystathionine gamma-lyase: Natgr_2150, Natgr_3575.
* L-Cystine <=> Thiocysteine. L-Cystine + H2O <=> Pyruvate + Ammonia + Thiocysteine (R02408, EC 4.4.1.1). Catalysed by cystathionine gamma-lyase: Natgr_2150, Natgr_3575.
* L-Cysteate <=> 3-Sulfopyruvate. L-Cysteate + 2-Oxoglutarate <=> 3-Sulfopyruvate + L-Glutamate (R02433, EC 2.6.1.1). Catalysed by aspartate aminotransferase: Natgr_0871, Natgr_2941.
* Pyruvate <=> Mercaptopyruvate. Mercaptopyruvate + Thioredoxin <=> Hydrogen sulfide + Pyruvate + Thioredoxin disulfide (R03105, EC 2.8.1.2). Catalysed by thiosulfate/3-mercaptopyruvate sulfurtransferase: Natgr_2191, Natgr_3159, Natgr_3655.
* 3-Sulfinylpyruvate <=> 3-Sulfino-L-alanine. 3-Sulfino-L-alanine + 2-Oxoglutarate <=> 3-Sulfinylpyruvate + L-Glutamate (R02619, EC 2.6.1.1). Catalysed by aspartate aminotransferase: Natgr_0871, Natgr_2941.
* Mercaptopyruvate <=> L-Cysteine. L-Cysteine + 2-Oxoglutarate <=> Mercaptopyruvate + Glutamate (R00896, EC 2.6.1.1). Catalysed by aspartate aminotransferase: Natgr_0871, Natgr_2941.
* Phosphoenolpyruvate <=> Pyruvate. Nucleoside triphosphate + Pyruvate <=> NDP + Phosphoenolpyruvate (R02320, EC 2.7.1.40). Catalysed by pyruvate kinase: Natgr_0653.
* Phosphoenolpyruvate <=> Enolpyruvoyl-2-diphospho-5'-guanosine. Phosphoenolpyruvate + GTP <=> Enolpyruvoyl-2-diphospho-5'-guanosine + Diphosphate (R12646, EC 2.7.7.105). Catalysed by 2-phospho-L-lactate/phosphoenolpyruvate guanylyltransferase: Natgr_1126.
* Enolpyruvoyl-2-diphospho-5'-guanosine <=> Dehydro coenzyme F420-0. Enolpyruvoyl-2-diphospho-5'-guanosine + 7,8-Didemethyl-8-hydroxy-5-deazariboflavin <=> GMP + Dehydro coenzyme F420-0 (R12648, EC 2.7.8.28). Catalysed by LPPG:FO 2-phospho-L-lactate transferase: Natgr_0322.
* Oxaloacetate <=> L-Aspartate. L-Aspartate + H2O + Oxygen <=> Oxaloacetate + Ammonia + Hydrogen peroxide (R00357, EC 1.4.3.16). Catalysed by L-aspartate oxidase: Natgr_1145.
* L-Threonine O-3-phosphate <=> D-1-Aminopropan-2-ol O-phosphate. L-Threonine O-3-phosphate <=> D-1-Aminopropan-2-ol O-phosphate + CO2 (R06530, EC 4.1.1.81). Catalysed by threonine-phosphate decarboxylase: Natgr_2765.
* 2-Oxoglutarate <=> Succinyl-CoA. 2-Oxoglutarate + CoA + NAD+ <=> Succinyl-CoA + CO2 + NADH + H+ (R08549, EC 1.2.1.105). Catalysed by dihydrolipoyl dehydrogenase: Natgr_1350.
* D-Glutamate <=> D-Glutamine. D-Glutamine + H2O <=> D-Glutamate + Ammonia (R01579, EC 3.5.1.2). Catalysed by phosphoribosylformylglycinamidine synthase subunit PurQ / glutaminase: Natgr_1085.
* (3S)-Citramalyl-CoA <=> Itaconyl-CoA. (3S)-Citramalyl-CoA <=> Itaconyl-CoA + H2O (R02491, EC 4.2.1.56). Catalysed by itaconyl-CoA hydratase: Natgr_2181.
* trans,trans-Farnesyl diphosphate <=> Squalene. 2 trans,trans-Farnesyl diphosphate + NADPH + H+ <=> Squalene + 2 Diphosphate + NADP+ (R06223, EC 2.5.1.21). Catalysed by farnesyl-diphosphate farnesyltransferase: Natgr_0050.
* 5'-Methylthioadenosine <=> 5'-S-Methyl-5'-thioinosine. 5'-Methylthioadenosine + H2O <=> 5'-S-Methyl-5'-thioinosine + Ammonia (R09660, EC 3.5.4.31). Catalysed by 5-methylthioadenosine/S-adenosylhomocysteine deaminase: Natgr_0495, Natgr_1501, Natgr_1782.
* 2-Methylpropanoyl-CoA <=> 2-Methylprop-2-enoyl-CoA. 2-Methylpropanoyl-CoA + Acceptor <=> 2-Methylprop-2-enoyl-CoA + Reduced acceptor (R02661, EC 1.3.8.7). Catalysed by acyl-CoA dehydrogenase: Natgr_0502.
* (S)-Methylmalonate semialdehyde <=> Methylmalonate. (S)-Methylmalonate semialdehyde + NAD+ + H2O <=> Methylmalonate + NADH + H+ (R03869, EC 1.2.1.3). Catalysed by aldehyde dehydrogenase (NAD+): Natgr_2311, Natgr_2669.
* 2-Phenylacetamide <=> Phenylacetic acid. 2-Phenylacetamide + H2O <=> Phenylacetic acid + Ammonia (R02540, EC 3.5.1.4). Catalysed by amidase: Natgr_3164.
* L-Phenylalanine <=> 2-Phenylacetamide. L-Phenylalanine + Oxygen <=> 2-Phenylacetamide + CO2 (R00698, EC 1.11.1.21). Catalysed by catalase-peroxidase: Natgr_0484.
* 4-Coumaryl alcohol <=> p-Hydroxyphenyl lignin (R04007, EC 1.11.1.21). Catalysed by catalase-peroxidase: Natgr_0484.
* Coniferyl alcohol <=> Guaiacyl lignin (R02596, EC 1.11.1.21). Catalysed by catalase-peroxidase: Natgr_0484.
* Sinapyl alcohol <=> Syringyl lignin (R03919, EC 1.11.1.21). Catalysed by catalase-peroxidase: Natgr_0484.
* Itaconate <=> Itaconyl-CoA. ATP + Itaconate + CoA <=> ADP + Orthophosphate + Itaconyl-CoA (R02404, EC 6.2.1.5). Catalysed by succinyl-CoA synthetase alpha subunit: Natgr_3687; succinyl-CoA synthetase beta subunit: Natgr_3688.
* Glycerone phosphate <=> Methylglyoxal. Glycerone phosphate <=> Methylglyoxal + Orthophosphate (R01016, EC 4.2.3.3). Catalysed by methylglyoxal synthase: Natgr_2948.
* 6-Deoxy-5-ketofructose 1-phosphate <=> 2-Amino-3,7-dideoxy-D-threo-hept-6-ulosonic acid. L-Aspartate 4-semialdehyde + 6-Deoxy-5-ketofructose 1-phosphate <=> 2-Amino-3,7-dideoxy-D-threo-hept-6-ulosonic acid + Hydroxypyruvaldehyde phosphate (R08568, EC 2.2.1.10). Catalysed by fructose-bisphosphate aldolase / 2-amino-3,7-dideoxy-D-threo-hept-6-ulosonate synthase: Natgr_0761.
* 2-Amino-3,7-dideoxy-D-threo-hept-6-ulosonic acid <=> 3-Dehydroquinate. 2-Amino-3,7-dideoxy-D-threo-hept-6-ulosonic acid + H2O + NAD+ <=> 3-Dehydroquinate + Ammonia + NADH + H+ (R08569, EC 1.4.1.24). Catalysed by 3-dehydroquinate synthase II: Natgr_1033.
* GDP <=> GTP. GTP + Pyruvate <=> GDP + Phosphoenolpyruvate (R00430, EC 2.7.1.40). Catalysed by pyruvate kinase: Natgr_0653.
* GTP <=> 3',5'-Cyclic GMP. GTP <=> 3',5'-Cyclic GMP + Diphosphate (R00434, EC 4.6.1.1). Catalysed by adenylate cyclase, class 2: Natgr_0134.
* Xanthosine 5'-phosphate <=> Xanthosine. Xanthosine 5'-phosphate + H2O <=> Xanthosine + Orthophosphate (R02719, EC 3.1.3.5). Catalysed by 5'/3'-nucleotidase: Natgr_0229, Natgr_0839.
* dGTP <=> dGMP. dGTP + H2O <=> dGMP + Diphosphate (R01855, EC 3.6.1.-). Catalysed by XTP/dITP diphosphohydrolase: Natgr_2378.
* Deoxyguanosine <=> dGMP. dGMP + H2O <=> Deoxyguanosine + Orthophosphate (R01968, EC 3.1.3.5). Catalysed by 5'/3'-nucleotidase: Natgr_0229, Natgr_0839.
* GTP <=> 2-Amino-5-formylamino-6-(5-phospho-D-ribosylamino)pyrimidin-4(3H)-one. GTP + 3 H2O <=> 2-Amino-5-formylamino-6-(5-phospho-D-ribosylamino)pyrimidin-4(3H)-one + 2 Orthophosphate (R07306, EC 3.5.4.29). Catalysed by GTP cyclohydrolase IIa: Natgr_3410.
* GTP <=> 7,8-Dihydroneopterin 2',3'-cyclic phosphate. GTP + H2O <=> 7,8-Dihydroneopterin 2',3'-cyclic phosphate + Formate + Diphosphate (R10348, EC 3.5.4.39). Catalysed by GTP cyclohydrolase IV: Natgr_1192.
* Dihydrofolate <=> Folate. Dihydrofolate + NAD+ <=> Folate + NADH + H+ (R02235, EC 1.5.1.3). Catalysed by dihydrofolate reductase: Natgr_3360.
* Folate <=> Tetrahydrofolate. Tetrahydrofolate + 2 NAD+ <=> Folate + 2 NADH + 2 H+ (R00937, EC 1.5.1.3). Catalysed by dihydrofolate reductase: Natgr_3360.
* Folinic acid <=> 5,10-Methenyltetrahydrofolate. ATP + Folinic acid + H+ <=> ADP + Orthophosphate + 5,10-Methenyltetrahydrofolate (R02301, EC 6.3.3.2). Catalysed by 5-formyltetrahydrofolate cyclo-ligase: Natgr_1005.
* Tetrahydrofolate <=> 10-Formyltetrahydrofolate. L-Methionyl-tRNA + 10-Formyltetrahydrofolate <=> Tetrahydrofolate + N-Formylmethionyl-tRNA (R03940, EC 2.1.2.9). Catalysed by methionyl-tRNA formyltransferase: Natgr_2414.
* Tetrahydrofolate <=> 5,10-Methenyltetrahydrofolate. 5'-Phosphoribosylglycinamide + 5,10-Methenyltetrahydrofolate + H2O <=> 5'-Phosphoribosyl-N-formylglycinamide + Tetrahydrofolate (R04326, EC 2.1.2.2). Catalysed by phosphoribosylglycinamide/phosphoribosylaminoimidazolecarboxamide formyltransferase: Natgr_0994.
* Folate <=> Tetrahydrofolate. Tetrahydrofolate + 2 NADP+ <=> Folate + 2 NADPH + 2 H+ (R00940, EC 1.5.1.3). Catalysed by dihydrofolate reductase: Natgr_3360.
* Dihydrofolate <=> Folate. Dihydrofolate + NADP+ <=> Folate + NADPH + H+ (R02236, EC 1.5.1.3). Catalysed by dihydrofolate reductase: Natgr_3360.
* L-Methionine <=> Methanethiol. O-Acetyl-L-homoserine + Methanethiol <=> L-Methionine + Acetate (R00651, EC 2.5.1.49). Catalysed by O-acetylhomoserine (thiol)-lyase: Natgr_1424, Natgr_2686.
* Hydrogen sulfide <=> Thiosulfate. Thiosulfate + Menaquinol <=> Sulfite + Hydrogen sulfide + Menaquinone (R10149, EC 1.8.5.5). Catalysed by thiosulfate reductase / polysulfide reductase chain A: Natgr_0551, Natgr_2276.
* Thiosulfate <=> Sulfite. Thiosulfate + Cyanide ion <=> Sulfite + Thiocyanate (R01931, EC 2.8.1.1). Catalysed by thiosulfate/3-mercaptopyruvate sulfurtransferase: Natgr_2191, Natgr_3159, Natgr_3655.
* Adenylyl sulfate <=> P1,P4-Bis(5'-adenosyl)tetraphosphate. Adenylyl sulfate + ATP <=> Sulfate + P1,P4-Bis(5'-adenosyl)tetraphosphate (R01618, EC 2.7.7.53). Catalysed by ATP adenylyltransferase: Natgr_1122.
* AMP <=> Adenine. AMP + Diphosphate <=> Adenine + 5-Phospho-alpha-D-ribose 1-diphosphate (R00190, EC 2.4.2.7). Catalysed by adenine phosphoribosyltransferase: Natgr_0812.
* P1,P4-Bis(5'-adenosyl)tetraphosphate <=> ADP. ADP + ATP <=> Orthophosphate + P1,P4-Bis(5'-adenosyl)tetraphosphate (R00126, EC 2.7.7.53). Catalysed by ATP adenylyltransferase: Natgr_1122.
* ATP <=> 3',5'-Cyclic AMP. ATP <=> 3',5'-Cyclic AMP + Diphosphate (R00089, EC 4.6.1.1). Catalysed by adenylate cyclase, class 2: Natgr_0134.
* dATP <=> dADP. dATP + Pyruvate <=> dADP + Phosphoenolpyruvate (R01138, EC 2.7.1.40). Catalysed by pyruvate kinase: Natgr_0653.
* dADP <=> dAMP. ATP + dAMP <=> ADP + dADP (R01547, EC 2.7.4.3). Catalysed by adenylate kinase: Natgr_0140; adenylate kinase: Natgr_3599.
* dAMP <=> Deoxyadenosine. dAMP + H2O <=> Deoxyadenosine + Orthophosphate (R02088, EC 3.1.3.5). Catalysed by 5'/3'-nucleotidase: Natgr_0229, Natgr_0839.
* Dimethyl sulfide <=> Dimethyl sulfoxide. Dimethyl sulfide + Menaquinone + H2O <=> Dimethyl sulfoxide + Menaquinol (R09501, EC 1.8.5.3). Catalysed by dimethyl sulfoxide reductase iron-sulfur subunit: Natgr_2519; dimethyl sulfoxide reductase membrane subunit: Natgr_2520; anaerobic dimethyl sulfoxide reductase subunit A: Natgr_2518.
* Cob(I)yrinate a,c diamide <=> Adenosyl cobyrinate a,c diamide. Cob(I)yrinate a,c diamide + ATP <=> Adenosyl cobyrinate a,c diamide + Triphosphate (R05220, EC 2.5.1.17). Catalysed by cob(I)alamin adenosyltransferase: Natgr_2873; cob(I)alamin adenosyltransferase: Natgr_0120.
* 1-(5'-Phosphoribosyl)-5-amino-4-imidazolecarboxamide <=> 5-Amino-4-imidazolecarboxyamide. 1-(5'-Phosphoribosyl)-5-amino-4-imidazolecarboxamide + Diphosphate <=> 5-Amino-4-imidazolecarboxyamide + 5-Phospho-alpha-D-ribose 1-diphosphate (R04378, EC 2.4.2.7). Catalysed by adenine phosphoribosyltransferase: Natgr_0812.
* 3-Methyl-2-oxobutanoic acid <=> L-Valine. L-Valine + H2O + NAD+ <=> 3-Methyl-2-oxobutanoic acid + Ammonia + NADH + H+ (R01434, EC 1.4.1.9). Catalysed by leucine dehydrogenase: Natgr_3353.
* 2-Oxobutanoate <=> Propanoyl-CoA. 2 Oxidized ferredoxin + 2-Oxobutanoate + CoA <=> 2 Reduced ferredoxin + Propanoyl-CoA + CO2 + 2 H+ (R01199, EC 1.2.7.1). Catalysed by pyruvate ferredoxin oxidoreductase alpha subunit: Natgr_3239; pyruvate ferredoxin oxidoreductase beta subunit: Natgr_3238.
* (S)-3-Methyl-2-oxopentanoic acid <=> L-Isoleucine. L-Isoleucine + NAD+ + H2O <=> (S)-3-Methyl-2-oxopentanoic acid + Ammonia + NADH + H+ (R02196, EC 1.4.1.9). Catalysed by leucine dehydrogenase: Natgr_3353.
* D-Fructose 1-phosphate <=> Glycerone phosphate. D-Fructose 1-phosphate <=> Glycerone phosphate + D-Glyceraldehyde (R02568, EC 4.1.2.13). Catalysed by fructose-bisphosphate aldolase, class I: Natgr_2902; fructose-bisphosphate aldolase / 2-amino-3,7-dideoxy-D-threo-hept-6-ulosonate synthase: Natgr_0761.
* beta-D-Glucose <=> beta-D-Glucose 6-phosphate. ATP + beta-D-Glucose <=> ADP + beta-D-Glucose 6-phosphate (R01600, EC 2.7.1.2). Catalysed by glucokinase: Natgr_0459.
* beta-D-Glucose <=> beta-D-Glucose 6-phosphate. beta-D-Glucose + ADP <=> beta-D-Glucose 6-phosphate + AMP (R09086, EC 2.7.1.147). Catalysed by ADP-dependent phosphofructokinase/glucokinase: Natgr_2898.
* CMP <=> Cytidine. CMP + H2O <=> Cytidine + Orthophosphate (R00511, EC 3.1.3.5). Catalysed by 5'/3'-nucleotidase: Natgr_0229, Natgr_0839.
* Cytidine <=> Uridine. Cytidine + H2O <=> Uridine + Ammonia (R01878, EC 3.5.4.5). Catalysed by cytidine deaminase: Natgr_0365.
* CMP <=> Cytidine. ATP + Cytidine <=> ADP + CMP (R00513, EC 2.7.1.48). Catalysed by uridine kinase: Natgr_2806.
* CMP <=> Cytidine. UTP + Cytidine <=> UDP + CMP (R00516). Catalysed by uridine kinase: Natgr_2806.
* CMP <=> Cytidine. GTP + Cytidine <=> GDP + CMP (R00517, EC 2.7.1.48). Catalysed by uridine kinase: Natgr_2806.
* CMP <=> Cytidine. dATP + Cytidine <=> dADP + CMP (R01548). Catalysed by uridine kinase: Natgr_2806.
* CMP <=> Cytidine. dGTP + Cytidine <=> dGDP + CMP (R02091). Catalysed by uridine kinase: Natgr_2806.
* CMP <=> Cytidine. dCTP + Cytidine <=> dCDP + CMP (R02371). Catalysed by uridine kinase: Natgr_2806.
* CMP <=> Cytidine. dUTP + Cytidine <=> dUDP + CMP (R02372). Catalysed by uridine kinase: Natgr_2806.
* CDP <=> CMP. ATP + CMP <=> ADP + CDP (R00512, EC 2.7.4.25). Catalysed by CMP/dCMP kinase: Natgr_0144, Natgr_3266.
* dCTP <=> dUTP. dCTP + H2O <=> dUTP + Ammonia (R02325, EC 3.5.4.13). Catalysed by dCTP deaminase: Natgr_0935.
* dUDP <=> dUMP. ATP + dUMP <=> ADP + dUDP (R02098, EC 2.7.4.9). Catalysed by dTMP kinase: Natgr_2678.
* L-Serine <=> 5,10-Methylenetetrahydromethanopterin. L-Serine + 5,6,7,8-Tetrahydromethanopterin <=> 5,10-Methylenetetrahydromethanopterin + Glycine + H2O (R09099, EC 2.1.2.1). Catalysed by glycine hydroxymethyltransferase: Natgr_3637.
* Uroporphyrinogen I <=> Coproporphyrinogen I. Uroporphyrinogen I <=> Coproporphyrinogen I + 4 CO2 (R04972, EC 4.1.1.37). Catalysed by uroporphyrinogen decarboxylase: Natgr_3137.
* Protoporphyrin <=> Magnesium protoporphyrin. ATP + Protoporphyrin + Magnesium cation + H2O <=> ADP + Orthophosphate + Magnesium protoporphyrin + 2 H+ (R03877, EC 6.6.1.1). Catalysed by magnesium chelatase subunit D: Natgr_0115.
* Heme <=> Heme O. Heme + H2O + trans,trans-Farnesyl diphosphate <=> Heme O + Diphosphate (R07411, EC 2.5.1.141). Catalysed by heme o synthase: Natgr_0675.
* Heme O <=> Heme A. Heme O + H2O + 2 Acceptor <=> Heme A + 2 Reduced acceptor (R07412, EC 1.17.99.9). Catalysed by heme a synthase: Natgr_0392.
* Hydroxyproline <=> L-1-Pyrroline-3-hydroxy-5-carboxylate. Hydroxyproline + NAD+ <=> L-1-Pyrroline-3-hydroxy-5-carboxylate + NADH + H+ (R03291, EC 1.5.1.2). Catalysed by pyrroline-5-carboxylate reductase: Natgr_2467.
* Hydroxyproline <=> L-1-Pyrroline-3-hydroxy-5-carboxylate. Hydroxyproline + NADP+ <=> L-1-Pyrroline-3-hydroxy-5-carboxylate + NADPH + H+ (R03293, EC 1.5.1.2). Catalysed by pyrroline-5-carboxylate reductase: Natgr_2467.
* alpha-D-Ribose 1-phosphate <=> D-Ribose 5-phosphate (R01057, EC 5.4.2.2, 5.4.2.7). Catalysed by phosphomannomutase / phosphoglucomutase: Natgr_1689; phosphopentomutase: Natgr_0366.
* UMP <=> Uridine. UMP + H2O <=> Uridine + Orthophosphate (R00963, EC 3.1.3.5). Catalysed by 5'/3'-nucleotidase: Natgr_0229, Natgr_0839.
* UMP <=> Uracil. UMP + Diphosphate <=> Uracil + 5-Phospho-alpha-D-ribose 1-diphosphate (R00966, EC 2.4.2.9). Catalysed by uracil phosphoribosyltransferase: Natgr_1413.
* UMP <=> Uridine. UTP + Uridine <=> UDP + UMP (R00967). Catalysed by uridine kinase: Natgr_2806.
* UMP <=> Uridine. GTP + Uridine <=> GDP + UMP (R00968, EC 2.7.1.48). Catalysed by uridine kinase: Natgr_2806.
* UMP <=> Uridine. ITP + Uridine <=> IDP + UMP (R00970). Catalysed by uridine kinase: Natgr_2806.
* UMP <=> Uridine. dGTP + Uridine <=> dGDP + UMP (R01880). Catalysed by uridine kinase: Natgr_2806.
* UMP <=> Uridine. dTTP + Uridine <=> dTDP + UMP (R02097). Catalysed by uridine kinase: Natgr_2806.
* UMP <=> Uridine. dCTP + Uridine <=> dCDP + UMP (R02327). Catalysed by uridine kinase: Natgr_2806.
* UMP <=> Uridine. dUTP + Uridine <=> dUDP + UMP (R02332). Catalysed by uridine kinase: Natgr_2806.
